One subsystem of 192222.6 (emmamglass/PATHGENN), a genome-scale metabolic model of Campylobacter jejuni subsp. jejuni NCTC 11168 = ATCC 700819: 11 reactions and 12 genes.
The model file names no subsystems; reactions are grouped by the subsystem or pathway that their identifiers have in BiGG, VMH, KEGG or MetaCyc, so a group may be only a fragment of its pathway.
Gene identifiers with a prefix, such as cje:Cj1531, appear to be sequence matches in KEGG and can belong to other species.

reaction | equation | compartment | EC | gene rule | PMID
N-Succinyl-LL-2,6-diaminoheptanedioate amidohydrolase | N-Succinyl-L-2,6-diaminopimelate + H2O <-> LL-2,6-Diaminopimelate + Succinate | cytosol | 3.5.1.18 | cje:Cj1048c | -
DAPE | LL-2,6-Diaminopimelate <-> meso-2,6-Diaminopimelate | cytosol | 5.1.1.7 | cje:Cj1531 | -
DAP-decarboxylase | meso-2,6-Diaminopimelate + H+ -> L-Lysine + CO2 | cytosol | 4.1.1.20 | cje:Cj0314 | -
N6-(L-1,3-Dicarboxypropyl)-L-Lysine:Nad+ Oxidoreductase (L-Lysine-Forming) | Saccharopine + H2O + NAD <-> NADH + 2-Oxoglutarate + L-Lysine + H+ | cytosol | 1.5.1.7 | cje:Cj0172c | -
Ll-Dap Aminotransferase | 2-Oxoglutarate + LL-2,6-Diaminopimelate -> H2O + L-Glutamate + H+ + tetrahydrodipicolinate | cytosol | 2.6.1.83 | tid:Thein_0755 | -
N-Succinyl-L-2,6-Diaminoheptanedioate:2-Oxoglutarate Amino-Transferase | 2-Oxoglutarate + N-Succinyl-L-2,6-diaminopimelate <-> L-Glutamate + N-Succinyl-L-2-amino-6-oxopimelate | cytosol | 2.6.1.17 | cjej:N564_00212 | -
Succinyl-Coa:2,3,4,5-Tetrahydropyridine-2,6-Dicarboxylate N-Succinyltransferase | H2O + Succinyl-CoA + tetrahydrodipicolinate <-> N-Succinyl-L-2-amino-6-oxopimelate + CoA | cytosol | 2.3.1.117 | cje:Cj1605c | -
(S)-2,3,4,5-tetrahydropyridine-2,6-dicarboxylate:NAD(P)+ oxidoreductase | tetrahydrodipicolinate + NAD <-> Dihydrodipicolinate + NADH + H+ | cytosol | 1.3.1.26 | cje:Cj0197c | -
(S)-2,3,4,5-tetrahydropyridine-2,6-dicarboxylate:NAD(P)+ oxidoreductase | NADP + tetrahydrodipicolinate <-> NADPH + H+ + Dihydrodipicolinate | cytosol | 1.3.1.26 | cje:Cj0197c | -
Udp-N-Acetylmuramoyl-L-Alanyl-D-Glutamate:(L)-Meso-2,6-Diaminoheptanedioate Gamma-Ligase (Adp-Forming) | ATP + meso-2,6-Diaminopimelate + UDP-N-acetylmuramoyl-L-alanyl-D-glutamate -> UDP-N-acetylmuramoyl-L-alanyl-D-gamma-glutamyl-meso-2-6-diaminopimelate + ADP + Phosphate + H+ | cytosol | 6.3.2.13 | cje:Cj1641 | -
UDP-N-acetylmuramoyl-L-alanyl-D-glutamyl-meso-2,6-diaminopimeloyl-D-alanyl-D-alanine synthetase | Ala-Ala + UDP-N-acetylmuramoyl-L-alanyl-D-gamma-glutamyl-meso-2-6-diaminopimelate + ATP <-> UDP-N-acetylmuramoyl-L-alanyl-D-glutamyl-6-carboxy-L-lysyl-D-alanyl- D-alanine + ADP + Phosphate + H+ | cytosol | 6.3.2.10, 6.3.2.15 | hmo:HM1_1592 or cje:Cj0795c or kim:G3T16_04170 | -

Genes: cje:Cj1048c, hmo:HM1_1592, cje:Cj0795c, kim:G3T16_04170, cje:Cj0314, cje:Cj0197c, cje:Cj1531, cje:Cj0172c, tid:Thein_0755, cje:Cj1605c, cje:Cj1641, cjej:N564_00212

Subsystem: Lysine biosynthesis